Path2Models BMID000000141584: Geraniol degradation
Organism: Bacillus thuringiensis subsp. finitimus (strain YBT-020)
1 reaction and 1 gene.
The model assigns no subsystems; reactions are grouped by the KEGG pathway of their KEGG reaction, so a group may be only a fragment of its pathway. Arrows are two-way because the pipeline did not curate directions.

1. 3-hydroxy-3-(4-methylpent-3-en-1-yl)glutaryl-CoA acetate-lyase (7-methyl-3-oxooct-6-enoyl-CoA-forming) (MNXR56735_i), EC 4.1.3.26, 4.1.3.4
   4 H(+) + acetate + 7-methyl-3-oxooct-6-enoyl-CoA OK ⇌ 4 H(+) + 3-hydroxy-3-(4-methylpent-3-en-1-yl)glutaryl-CoA(5-)  (intracellular)
   Genes: YBT020_12705
   KEGG R08090